Butanoate metabolism in Shigella flexneri 2a strain BS1025
Subsystem of AGORA2 Shigella flexneri 2a strain BS1025, a genome-scale metabolic model of Shigella flexneri 2a strain BS1025, version 2.01. It holds 4 reactions and 6 genes.

1. (S)-3-Hydroxybutanoyl-coa[c] 3-epimerase (3HBCOAE), EC 5.1.2.3
   (S)-3-hydroxybutanoyl-CoA(4-) <=> (R)-3-hydroxybutanoyl-CoA(4-)  (cytosol)
   Genes: ABY54_RS15710 or ABY54_RS09295

2. acyl-CoA dehydrogenase (butanoyl-CoA) (ACOAD1), EC 1.3.8.1
   crotonoyl-CoA(4-) + H+ + NADH <=> Butanoyl-CoA + NAD+  (cytosol)
   Genes: ABY54_RS20120

3. (R)-3-Hydroxybutanoate:NAD+ oxidoreductase (BDH), EC 1.1.1.30
   (R)-3-hydroxybutyrate + NAD+ <=> Acetoacetate + H+ + NADH  (cytosol)
   Genes: ABY54_RS21830 or ABY54_RS28620

4. succinate-semialdehyde dehydrogenase (NAD), reversible (SSALxr), EC 1.2.1.16, 1.2.1.24
   H2O + NAD+ + Succinic semialdehyde <=> 2 H+ + NADH + Succinate  (cytosol)
   Genes: ABY54_RS16400